De Novo Triacylglycerol Biosynthesis TG(22:0/22:5(7Z,10Z,13Z,16Z,19Z)/14:1(9Z)) (SMP0020030, PW020905)

Organism: Homo sapiens
Category: Metabolic

Description
A triglyceride (TG, triacylglycerol, TAG, or triacylglyceride) is an ester derived from glycerol and three fatty acids. Triglycerides are the main constituents of body fat in humans and other animals, as well as vegetable fat. They are also present in the blood to enable the bidirectional transference of adipose fat and blood glucose from the liver, and are a major component of human skin oils. (Wikipedia) De novo biosynthesis of triglycerides is also known as the phosphatidic acid pathway, and it is mainly associated with the liver and adipose tissue. All membrane-localized enzymes are coloured dark green in the image. First, dihydroxyacetone phosphate (or glycerone phosphate) from glycolysis is used by the cytosolic enzyme glycerol-3-phosphate dehydrogenase [NAD(+)] to synthesize sn-glycerol 3-phosphate. Second, the mitochondrial outer membrane enzyme glycerol-3-phosphate acyltransferase esterifies an acyl-group to the sn-1 position of sn-glycerol 3-phosphate to form 1-acyl-sn-glycerol 3-phosphate (lysophosphatidic acid or LPA). The next three steps are localized to the endoplasmic reticulum membrane. The enzyme 1-acyl-sn-glycerol-3-phosphate acyltransferase converts LPA into phosphatidic acid (1,2-diacyl-sn-glycerol 3-phosphate) by esterifying an acyl-group to the sn-2 position of the glycerol backbone. Next, magnesium-dependent phosphatidate phosphatase catalyzes the conversion of phosphatidic acid into diacylglycerol. Last, the enzyme diacylglycerol O-acyltransferase synthesizes triacylglycerol from diacylglycerol and a fatty acyl-CoA.

Proteins
Glycerol-3-phosphate acyltransferase 1, mitochondrial (GPAM, Q9HCL2); Glycerol-3-phosphate dehydrogenase [NAD(+)], cytoplasmic (GPD1, P21695); 1-acyl-sn-glycerol-3-phosphate acyltransferase alpha (AGPAT1, Q99943); Diacylglycerol O-acyltransferase 1 (DGAT1, O75907); Phosphatidate phosphatase LPIN1 (LPIN1, Q14693)

Metabolites
Clupanodonoyl-CoA; Coenzyme A; DG(22:0/22:5(7Z,10Z,13Z,16Z,19Z)/0:0); Dihydroxyacetone phosphate; Docosanoyl-CoA; Glycerol 3-phosphate; Hydrogen Ion; LPA(22:0/0:0); Myristoleoyl-CoA; NAD; NADH; PA(22:0/22:5(7Z,10Z,13Z,16Z,19Z)); Phosphate; TG(22:0/22:5(7Z,10Z,13Z,16Z,19Z)/14:1(9Z)); Water

Reactions and transport
1. NADH + Dihydroxyacetone phosphate + Hydrogen Ion => NAD + Glycerol 3-phosphate; enzyme: Glycerol-3-phosphate dehydrogenase [NAD(+)], cytoplasmic (GPD1)
2. Docosanoyl-CoA + Glycerol 3-phosphate => Coenzyme A + LPA(22:0/0:0); enzyme: Glycerol-3-phosphate acyltransferase 1, mitochondrial (GPAM)
3. Clupanodonoyl-CoA + LPA(22:0/0:0) => Coenzyme A + PA(22:0/22:5(7Z,10Z,13Z,16Z,19Z)); enzyme: 1-acyl-sn-glycerol-3-phosphate acyltransferase alpha (AGPAT1)
4. Water + PA(22:0/22:5(7Z,10Z,13Z,16Z,19Z)) => DG(22:0/22:5(7Z,10Z,13Z,16Z,19Z)/0:0) + Phosphate; enzyme: Phosphatidate phosphatase LPIN1 (LPIN1)
5. DG(22:0/22:5(7Z,10Z,13Z,16Z,19Z)/0:0) + Myristoleoyl-CoA => Coenzyme A + TG(22:0/22:5(7Z,10Z,13Z,16Z,19Z)/14:1(9Z)); enzyme: Diacylglycerol O-acyltransferase 1 (DGAT1)

Linked pathways
Glycolysis via Dihydroxyacetone phosphate

References
PMID 18238778, PMID 21873652, PMID 16214399, PMID 8944226, PMID 24549054, PMID 7772607, PMID 14702039, PMID 17974005